di-homo-gamma-linolenate metabolites biosynthesis in Isoalcanivorax pacificus
Subsystem of Alcanivorax-pacificus (paromita98/RECONSTRUCTION-OF-GENOME-SCALE-METABOLIC-MODEL), a genome-scale metabolic model of Isoalcanivorax pacificus. It holds 25 reactions.

reaction | equation | compartment | EC | gene rule | PMID
rxn05965_c0: Phosphatidylcholine 2-acylhydrolase | H2O + Lecithin ⇌ H+ + Carboxylic acid + 2-Lysolecithin | cytosol | 3.1.1.4 | - | -
rxn07256_c0: Plasmenylethanolamine 2-acylhydrolase | H2O + Plasmenylethanolamine ⇌ H+ + Carboxylic acid + 1-Alkenylglycerophosphoethanolamine | cytosol | 3.1.1.4 | - | -
rxn07264_c0: Plasmanylcholine 2-acylhydrolase | H2O + 1-Radyl-2-acyl-sn-glycero-3-phosphocholine ⇌ H+ + Carboxylic acid + 1-Alkyl-sn-glycero-3-phosphocholine | cytosol | 3.1.1.4 | - | -
rxn11977_c0: Plasmenylcholine 2-acylhydrolase | H2O + Plasmenylcholine ⇌ H+ + Carboxylic acid + 1-Alkenylglycerophosphocholine | cytosol | 3.1.1.4 | - | -
rxn06312_c0: Plasmenylcholine 2-acylhydrolase | H2O + Plasmenylcholine ⇌ H+ + 1-Alkenylglycerophosphocholine + Alkanate | cytosol | 3.1.1.4 | - | -
rxn09144_c0: Phospholipase A2 (phosphatidate, n-C12:0) (periplasm) | H2O + 1,2-didodecanoyl-sn-glycerol 3-phosphate → 2 H+ + ddca + 1-dodecanoyl-sn-glycerol 3-phosphate | cytosol | 3.1.1.4 | - | -
rxn09145_c0: Phospholipase A2 (phosphatidate, n-C14:0) (periplasm) | H2O + 1,2-ditetradecanoyl-sn-glycerol 3-phosphate → 2 H+ + Myristic acid + 1-tetradecanoyl-sn-glycerol 3-phosphate | cytosol | 3.1.1.4 | - | -
rxn09146_c0: Phospholipase A2 (phosphatidate, n-C14:1) (periplasm) | H2O + 1,2-ditetradec-7-enoyl-sn-glycerol 3-phosphate → H+ + 1-tetradec-7-enoyl-sn-glycerol 3-phosphate + tetradecenoate | cytosol | 3.1.1.4 | - | -
rxn09147_c0: Phospholipase A2 (phosphatidate, n-C16:0) (periplasm) | H2O + 1,2-dihexadecanoyl-sn-glycerol 3-phosphate → H+ + Palmitate + 1-hexadecanoyl-sn-glycerol 3-phosphate | cytosol | 3.1.1.4 | - | -
rxn09148_c0: Phospholipase A2 (phosphatidate, n-C16:1) (periplasm) | H2O + 1,2-dihexadec-9-enoyl-sn-glycerol 3-phosphate → H+ + 1-hexadec-9-enoyl-sn-glycerol 3-phosphate + hexadecenoate | cytosol | 3.1.1.4 | - | -
rxn09149_c0: Phospholipase A2 (phosphatidate, n-C18:0) (periplasm) | H2O + 1,2-dioctadecanoyl-sn-glycerol 3-phosphate → 2 H+ + 1-octadecanoyl-sn-glycerol 3-phosphate + ocdca | cytosol | 3.1.1.4 | - | -
rxn09150_c0: Phospholipase A2 (phosphatidate, n-C18:1) (periplasm) | H2O + 1,2-dioctadec-11-enoyl-sn-glycerol 3-phosphate → H+ + 1-octadec-11-enoyl-sn-glycerol 3-phosphate + octadecenoate | cytosol | 3.1.1.4 | - | -
rxn09151_c0: Phospholipase A2 (phosphatidylethanolamine, n-C12:0) (periplasm) | H2O + phosphatidylethanolamine didodecanoyl → H+ + ddca + 1-Acyl-sn-glycero-3-phosphoethanolamine dodecanoyl | cytosol | 3.1.1.4 | - | -
rxn09152_c0: Phospholipase A2 (phosphatidylethanolamine, n-C14:0) (periplasm) | H2O + phosphatidylethanolamine ditetradecanoyl → H+ + Myristic acid + 1-Acyl-sn-glycero-3-phosphoethanolamine tetradecanoyl | cytosol | 3.1.1.4 | - | -
rxn09153_c0: Phospholipase A2 (phosphatidylethanolamine, n-C14:1) (periplasm) | H2O + phosphatidylethanolamine ditetradec-7-enoyl → H+ + tetradecenoate + 1-Acyl-sn-glycero-3-phosphoethanolamine tetradec-7-enoyl | cytosol | 3.1.1.4 | - | -
rxn09154_c0: Phospholipase A2 (phosphatidylethanolamine, n-C16:0) (periplasm) | H2O + phosphatidylethanolamine dihexadecanoyl → H+ + Palmitate + 1-Acyl-sn-glycero-3-phosphoethanolamine hexadecanoyl | cytosol | 3.1.1.4 | - | -
rxn09155_c0: Phospholipase A2 (phosphatidylethanolamine, n-C16:1) (periplasm) | H2O + phosphatidylethanolamine dihexadec-9enoyl → H+ + hexadecenoate + 1-Acyl-sn-glycero-3-phosphoethanolamine hexadec-9-enoyl | cytosol | 3.1.1.4 | - | -
rxn09157_c0: Phospholipase A2 (phosphatidylethanolamine, n-C18:1) (periplasm) | H2O + phosphatidylethanolamine dioctadec-11-enoyl → H+ + octadecenoate + L-2-Lysophosphatidylethanolamine | cytosol | 3.1.1.4 | - | -
rxn09158_c0: Phospholipase A2 (phosphatidylglycerol, n-C12:0) (periplasm) | H2O + Phosphatidylglycerol didodecanoyl → H+ + ddca + 1-Acyl-sn-glycero-3-phosphoglycerol dodecanoyl | cytosol | 3.1.1.4 | - | -
rxn09159_c0: Phospholipase A2 (phosphatidylglycerol, n-C14:0) (periplasm) | H2O + Phosphatidylglycerol ditetradecanoyl → H+ + Myristic acid + 1-Acyl-sn-glycero-3-phosphoglycerol tetradecanoyl | cytosol | 3.1.1.4 | - | -
rxn09160_c0: Phospholipase A2 (phosphatidylglycerol, n-C14:1) (periplasm) | H2O + Phosphatidylglycerol ditetradec-7-enoyl → H+ + tetradecenoate + 1-Acyl-sn-glycero-3-phosphoglycerol tetradec-7-enoyl | cytosol | 3.1.1.4 | - | -
rxn09161_c0: Phospholipase A2 (phosphatidylglycerol, n-C16:0) (periplasm) | H2O + Phosphatidylglycerol dihexadecanoyl → H+ + Palmitate + 1-Acyl-sn-glycero-3-phosphoglycerol hexadecanoyl | cytosol | 3.1.1.4 | - | -
rxn09162_c0: Phospholipase A2 (phosphatidylglycerol, n-C16:1) (periplasm) | H2O + Phosphatidylglycerol dihexadec-9-enoyl → H+ + hexadecenoate + 1-Acyl-sn-glycero-3-phosphoglycerol hexadec-9-enoyl | cytosol | 3.1.1.4 | - | -
rxn09163_c0: Phospholipase A2 (phosphatidylglycerol, n-C18:0) (periplasm) | H2O + Phosphatidylglycerol dioctadecanoyl → H+ + ocdca + 1-Acyl-sn-glycero-3-phosphoglycerol octadecanoyl | cytosol | 3.1.1.4 | - | -
rxn09164_c0: Phospholipase A2 (phosphatidylglycerol, n-C18:1) (periplasm) | H2O + Phosphatidylglycerol dioctadec-11-enoyl → H+ + octadecenoate + 1-Acyl-sn-glycero-3-phosphoglycerol octadec-11-enoyl | cytosol | 3.1.1.4 | - | -